AGORA2 Salmonella enterica subsp enterica serovar Newport str CVM 4176: Terpenoid backbone biosynthesis
Organism: Salmonella enterica subsp enterica serovar Newport str CVM 4176
19 reactions and 18 genes.

reaction | equation | compartment | EC | gene rule | PMID
1-deoxy-D-xylulose 5-phosphate synthase | Glyceraldehyde 3-phosphate + H+ + Pyruvate → CO2 + 1-deoxy-D-xylulose 5-phosphate | cytosol | 4.1.3.37 | 859197.3.444.peg | -
1-deoxy-D-xylulose reductoisomerase, reversible | 1-deoxy-D-xylulose 5-phosphate + H+ + NADPH ⇌ 2-C-methyl-D-erythritol 4-phosphate + NADP+ | cytosol | 1.1.1.267 | SEEN176_RS47285 or WP_000811903.1 | -
2-C-methyl-D-erythritol 4-phosphate cytidylyltransferase | 2-C-methyl-D-erythritol 4-phosphate + CTP + H+ → 4-(cytidine 5-diphospho)-2-C-methyl-D-erythritol + Diphosphate | cytosol | 2.7.7.60 | SEEN176_RS46990 or WP_000741641.1 | -
4-(cytidine 5-diphospho)-2-C-methyl-D-erythritol kinase | 4-(cytidine 5-diphospho)-2-C-methyl-D-erythritol + ATP → 2-phospho-4-(cytidine 5-diphospho)-2-C-methyl-D-erythritol + ADP + H+ | cytosol | 2.7.1.148 | SEEN176_RS31030 | -
2-C-methyl-D-erythritol 2,4-cyclodiphosphate synthase | 2-phospho-4-(cytidine 5-diphospho)-2-C-methyl-D-erythritol → 2-C-methyl-D-erythritol 2,4-cyclodiphosphate + CMP | cytosol | 4.6.1.12 | SEEN176_RS46985 or WP_001219244.1 | -
2C-methyl-D-erythritol 2,4 cyclodiphosphate dehydratase | 2-C-methyl-D-erythritol 2,4-cyclodiphosphate + NADH → 1-hydroxy-2-methyl-2-(E)-butenyl 4-diphosphate + H2O + NAD+ | cytosol | 1.17.7.1 | SEEN176_RS34365 | -
1-hydroxy-2-methyl-2-(E)-butenyl 4-diphosphate reductase (dmpp) | 1-hydroxy-2-methyl-2-(E)-butenyl 4-diphosphate + H+ + NADH → Dimethylallyl diphosphate + H2O + NAD+ | cytosol | 1.17.1.2 | WP_001166422.1 or SEEN176_RS45355 | -
Dimethylallyl-diphosphate:aspulvinone-E dimethylallyltransferase | Aspulvinone E + 2 Dimethylallyl diphosphate ⇌ Aspulvinone H + 2 Diphosphate | cytosol | - | SEEN176_RS26635 | -
4-hydroxy-3-methylbut-2-enyl diphosphate reductase (NADP), reversible | 1-hydroxy-2-methyl-2-(E)-butenyl 4-diphosphate + H+ + NADPH ⇌ Dimethylallyl diphosphate + H2O + NADP+ | cytosol | 1.17.1.2 | WP_001166422.1 or SEEN176_RS45355 | -
dimethylallyl-diphosphate:leachianone-G 2-dimethylallyltransferase | Dimethylallyl diphosphate + Leachianone G ⇌ Diphosphate + Sophoraflavanone G | cytosol | - | SEEN176_RS27225 | -
dimethylallyl-diphosphate:naringenin 8-dimethylallyltransferase | Dimethylallyl diphosphate + Naringenin ⇌ Flavaprenin + Diphosphate | cytosol | - | SEEN176_RS48155 or WP_000139639.1 | -
1-hydroxy-2-methyl-2-(E)-butenyl 4-diphosphate reductase (ipdp) | 1-hydroxy-2-methyl-2-(E)-butenyl 4-diphosphate + H+ + NADH → H2O + Isopentenyl diphosphate + NAD+ | cytosol | 1.17.1.2 | SEEN176_RS45355 or WP_001166422.1 | -
geranylgeranyltranstransferase | 2-trans,6-trans,10-trans-geranylgeranyl diphosphate(3-) + Isopentenyl diphosphate → all-trans-Pentaprenyl diphosphate + Diphosphate | cytosol | 2.5.1.81 | SEEN176_RS43060 or WP_001047354.1 | -
trans-pentaprenyltranstransferase | Isopentenyl diphosphate + all-trans-Pentaprenyl diphosphate → all-trans-Hexaprenyl diphosphate + Diphosphate | cytosol | 2.5.1.90 | WP_001047354.1 or SEEN176_RS43060 | -
trans-hexaprenyltranstransferase | all-trans-Hexaprenyl diphosphate + Isopentenyl diphosphate → all-trans-Heptaprenyl diphosphate + Diphosphate | cytosol | 2.5.1.30 | WP_001047354.1 or SEEN176_RS43060 | -
all-trans-Heptaprenyltransferase | all-trans-Heptaprenyl diphosphate + Isopentenyl diphosphate → all-trans-Octaprenyl diphosphate + Diphosphate | cytosol | 2.5.1.90 | SEEN176_RS43060 or WP_001047354.1 | -
isopentenyl-diphosphateNAD(P)+ oxidoreductase | 1-hydroxy-2-methyl-2-(E)-butenyl 4-diphosphate + H+ + NADPH → H2O + Isopentenyl diphosphate + NADP+ | cytosol | 1.17.1.2 | SEEN176_RS45355 or WP_001166422.1 | -
S-prenyl-L-cysteine:oxygen oxidoreductase | H2O + O2 + Prenyl-L-cysteine → L-cysteine + Hydrogen peroxide + Prenal | cytosol | - | WP_000051472.1 | -
solanesyl-diphosphate:4-hydroxybenzoate nonaprenyltransferase | 4-hydroxybenzoate + all-trans-Nonaprenyl diphosphate; solanesyl diphosphate ⇌ Nonaprenyl-4-hydroxybenzoate + Diphosphate | cytosol | - | SEEN176_RS26635 | -